A KEGG organism pathway
Organism: Chlamydia pecorum W73 (Prokaryotes > Bacteria > Chlamydiota > Chlamydia)
Projected from a reference pathway through KEGG orthologs, so not all of it need apply to this organism.

[Reactions]
- Acetyl-CoA => Malonyl-CoA. ATP + Acetyl-CoA + HCO3- <=> ADP + Orthophosphate + Malonyl-CoA (R00742, EC 6.4.1.2). Catalysed by acetyl-CoA carboxylase, biotin carboxylase subunit: accC (CPE2_0561); acetyl-CoA carboxylase carboxyl transferase subunit alpha: accA (CPE2_0370); acetyl-CoA carboxylase carboxyl transferase subunit beta: accD (CPE2_0337); acetyl-CoA carboxylase biotin carboxyl carrier protein: accB (CPE2_0562).
- Succinate <=> Fumarate. Quinone + Succinate <=> Hydroquinone + Fumarate (R02164, EC 1.3.5.1). Catalysed by succinate dehydrogenase flavoprotein subunit: sdhA (CPE2_0929); succinate dehydrogenase iron-sulfur subunit: sdhB (CPE2_0928); succinate dehydrogenase cytochrome b subunit: sdhC (CPE2_0930).
- Fumarate <=> (S)-Malate. (S)-Malate <=> Fumarate + H2O (R01082, EC 4.2.1.2). Catalysed by fumarate hydratase, class II: fumC (CPE2_0718).
- Oxaloacetate => (S)-Malate. (S)-Malate + NAD+ <=> Oxaloacetate + NADH + H+ (R00342, EC 1.1.1.37). Catalysed by malate dehydrogenase: mdhC (CPE2_0704).
- Succinate => Succinyl-CoA. ATP + Succinate + CoA <=> ADP + Orthophosphate + Succinyl-CoA (R00405, EC 6.2.1.5). Catalysed by succinyl-CoA synthetase alpha subunit: sucD (CPE2_0756); succinyl-CoA synthetase beta subunit: sucC (CPE2_0757).
- 10-Formyltetrahydrofolate => 5,10-Methenyltetrahydrofolate. 5,10-Methenyltetrahydrofolate + H2O <=> 10-Formyltetrahydrofolate + H+ (R01655, EC 3.5.4.9). Catalysed by methylenetetrahydrofolate dehydrogenase (NADP+) / methenyltetrahydrofolate cyclohydrolase: folD (CPE2_0433).
- 5,10-Methenyltetrahydrofolate => 5,10-Methylenetetrahydrofolate. 5,10-Methylenetetrahydrofolate + NADP+ <=> 5,10-Methenyltetrahydrofolate + NADPH (R01220, EC 1.5.1.5). Catalysed by methylenetetrahydrofolate dehydrogenase (NADP+) / methenyltetrahydrofolate cyclohydrolase: folD.

This pathway is Carbon fixation pathways in prokaryotes - Chlamydia pecorum W73.
KEGG pathway cper00720
Class: Metabolism > Energy metabolism
